# Metabolic pathways - Sediminispirochaeta smaragdinae (part 2 of 6)
KEGG pathway ssm01100
Organism: Sediminispirochaeta smaragdinae (Prokaryotes > Bacteria > Spirochaetota > Sediminispirochaeta)
Genes are placed on KEGG's reference pathway by orthology. The organism may not use every step.

## Leucine biosynthesis, 2-oxoisovalerate => 2-oxoisocaproate (module M00432, complete in this genome)
3. (2R,3S)-3-Isopropylmalate <=> 4-Methyl-2-oxopentanoate. (2R,3S)-3-Isopropylmalate + NAD+ <=> (2S)-2-Isopropyl-3-oxosuccinate + NADH + H+ (R04426, EC 1.1.1.85). Catalysed by 3-isopropylmalate dehydrogenase: Spirs_1612, Spirs_3280. Then: 4-Methyl-2-oxopentanoate + CO2 <=> (2S)-2-Isopropyl-3-oxosuccinate (R01652). Non-enzymatic.

## Fatty acid biosynthesis, initiation (module M00082, complete in this genome)
1. Acetyl-CoA <=> Malonyl-CoA. ATP + Acetyl-CoA + HCO3- <=> ADP + Orthophosphate + Malonyl-CoA (R00742, EC 6.4.1.2). Catalysed by acetyl-CoA carboxylase, biotin carboxylase subunit: Spirs_2295; acetyl-CoA carboxylase carboxyl transferase subunit alpha: Spirs_2293; acetyl-CoA carboxylase carboxyl transferase subunit beta: Spirs_2294; acetyl-CoA carboxylase biotin carboxyl carrier protein: Spirs_2296.
2. Malonyl-CoA <=> Malonyl-[acyl-carrier protein]. Malonyl-CoA + Acyl-carrier protein <=> CoA + Malonyl-[acyl-carrier protein] (R01626, EC 2.3.1.39). Catalysed by [acyl-carrier-protein] S-malonyltransferase: Spirs_2298.
3. From the substrate of step 1: Acetyl-CoA <=> Acetyl-[acyl-carrier protein]. Reaction R01624. No gene is listed for this step.
4. Acetyl-[acyl-carrier protein] + Malonyl-[acyl-carrier protein] <=> Acetoacetyl-[acp]. Reaction R04355 (Spirs_2300), as in step 1 of module M00083.
  Alternative to steps 3-4: Acetyl-CoA + Malonyl-[acyl-carrier protein] <=> Acetoacetyl-[acp]. Acetyl-CoA + Malonyl-[acyl-carrier protein] <=> Acetoacetyl-[acp] + CoA + CO2 (R10707, EC 2.3.1.180). Catalysed by 3-oxoacyl-[acyl-carrier-protein] synthase III: Spirs_2297.

## Pyruvate oxidation, pyruvate => acetyl-CoA (module M00307, complete in this genome)
1. Pyruvate + Thiamin diphosphate => 2-(alpha-Hydroxyethyl)thiamine diphosphate. Pyruvate + Thiamin diphosphate <=> 2-(alpha-Hydroxyethyl)thiamine diphosphate + CO2 (R00014, EC 1.2.4.1, 2.2.1.6). Catalysed by pyruvate dehydrogenase E1 component subunit alpha: Spirs_0591; pyruvate dehydrogenase E1 component subunit beta: Spirs_0590; acetolactate synthase I/II/III large subunit: Spirs_1604, Spirs_2753; acetolactate synthase I/III small subunit: Spirs_1605, Spirs_2752.
2. 2-(alpha-Hydroxyethyl)thiamine diphosphate + Enzyme N6-(lipoyl)lysine <=> [Dihydrolipoyllysine-residue acetyltransferase] S-acetyldihydrolipoyllysine + Thiamin diphosphate (R03270, EC 1.2.4.1). Catalysed by pyruvate dehydrogenase E1 component subunit alpha: Spirs_0591; pyruvate dehydrogenase E1 component subunit beta: Spirs_0590.
3. [Dihydrolipoyllysine-residue acetyltransferase] S-acetyldihydrolipoyllysine => Acetyl-CoA + Enzyme N6-(dihydrolipoyl)lysine. Acetyl-CoA + Enzyme N6-(dihydrolipoyl)lysine <=> CoA + [Dihydrolipoyllysine-residue acetyltransferase] S-acetyldihydrolipoyllysine (R02569, EC 2.3.1.12). Catalysed by pyruvate dehydrogenase E2 component (dihydrolipoyllysine-residue acetyltransferase): Spirs_0589.
  Alternative to steps 1-3: Pyruvate <=> Acetyl-CoA. Pyruvate + CoA + NAD+ <=> Acetyl-CoA + CO2 + NADH + H+ (R00209, EC 1.2.1.104). Catalysed by pyruvate dehydrogenase E1 component subunit alpha: Spirs_0591; pyruvate dehydrogenase E1 component subunit beta: Spirs_0590; dihydrolipoyl dehydrogenase: Spirs_0588; pyruvate dehydrogenase E2 component (dihydrolipoyllysine-residue acetyltransferase): Spirs_0589. Alternatively: 2 Reduced ferredoxin + Acetyl-CoA + CO2 + 2 H+ <=> 2 Oxidized ferredoxin + Pyruvate + CoA (R01196, EC 1.2.7.1, 1.2.7.11). Catalysed by 2-oxoglutarate/2-oxoacid ferredoxin oxidoreductase subunit alpha: Spirs_0610; 2-oxoglutarate/2-oxoacid ferredoxin oxidoreductase subunit beta: Spirs_0611; pyruvate-ferredoxin/flavodoxin oxidoreductase: Spirs_0620. Alternatively: Pyruvate + CoA + Oxidized flavodoxin <=> Acetyl-CoA + CO2 + Reduced flavodoxin (R10866, EC 1.2.8.1). Catalysed by pyruvate-ferredoxin/flavodoxin oxidoreductase: Spirs_0620.
4. Enzyme N6-(dihydrolipoyl)lysine <=> Enzyme N6-(lipoyl)lysine. Enzyme N6-(dihydrolipoyl)lysine + NAD+ <=> Enzyme N6-(lipoyl)lysine + NADH + H+ (R07618, EC 1.8.1.4). Catalysed by dihydrolipoyl dehydrogenase: Spirs_0588.

## dTDP-L-Rha biosynthesis, Glc-1P => dTDP-L-Rha (module M00793, complete in this genome)
1. D-Glucose 1-phosphate <=> dTDP-glucose. dTTP + D-Glucose 1-phosphate <=> Diphosphate + dTDP-glucose (R02328, EC 2.7.7.24). Catalysed by glucose-1-phosphate thymidylyltransferase: Spirs_0679.
2. dTDP-glucose <=> dTDP-4-oxo-6-deoxy-D-glucose. dTDP-glucose <=> dTDP-4-oxo-6-deoxy-D-glucose + H2O (R06513, EC 4.2.1.46). Catalysed by dTDP-glucose 4,6-dehydratase: Spirs_0682.
3. dTDP-4-oxo-6-deoxy-D-glucose <=> dTDP-4-dehydro-beta-L-rhamnose (R06514, EC 5.1.3.13). Catalysed by dTDP-4-dehydrorhamnose 3,5-epimerase: Spirs_0680, Spirs_4246.
4. dTDP-4-dehydro-beta-L-rhamnose <=> dTDP-L-rhamnose. dTDP-L-rhamnose + NADP+ <=> dTDP-4-dehydro-beta-L-rhamnose + NADPH + H+ (R02777, EC 1.1.1.133). Catalysed by dTDP-4-dehydrorhamnose reductase: Spirs_0681, Spirs_4245.

## Thiamine salvage pathway, HMP/HET => TMP (module M00899, complete in this genome)
1. 5-(2-Hydroxyethyl)-4-methylthiazole <=> 4-Methyl-5-(2-phosphooxyethyl)thiazole. ATP + 5-(2-Hydroxyethyl)-4-methylthiazole <=> ADP + 4-Methyl-5-(2-phosphooxyethyl)thiazole (R04448, EC 2.7.1.50). Catalysed by hydroxyethylthiazole kinase: Spirs_0760.
2. New starting compound: 4-Amino-5-hydroxymethyl-2-methylpyrimidine <=> 4-Amino-2-methyl-5-(phosphooxymethyl)pyrimidine. ATP + 4-Amino-5-hydroxymethyl-2-methylpyrimidine <=> ADP + 4-Amino-2-methyl-5-(phosphooxymethyl)pyrimidine (R03471, EC 2.7.1.49). Catalysed by hydroxymethylpyrimidine/phosphomethylpyrimidine kinase: Spirs_0762.
3. 4-Amino-2-methyl-5-(phosphooxymethyl)pyrimidine <=> 4-Amino-5-hydroxymethyl-2-methylpyrimidine diphosphate. ATP + 4-Amino-2-methyl-5-(phosphooxymethyl)pyrimidine <=> ADP + 4-Amino-5-hydroxymethyl-2-methylpyrimidine diphosphate (R04509, EC 2.7.4.7). Catalysed by hydroxymethylpyrimidine/phosphomethylpyrimidine kinase: Spirs_0762.
4. 4-Amino-5-hydroxymethyl-2-methylpyrimidine diphosphate + 4-Methyl-5-(2-phosphooxyethyl)thiazole <=> Thiamin monophosphate. 4-Amino-5-hydroxymethyl-2-methylpyrimidine diphosphate + 4-Methyl-5-(2-phosphooxyethyl)thiazole <=> Diphosphate + Thiamin monophosphate (R03223, EC 2.5.1.3). Catalysed by thiamine-phosphate pyrophosphorylase: Spirs_0759.

## Proline biosynthesis, glutamate => proline (module M00015, complete in this genome)
1. L-Glutamate <=> L-Glutamyl 5-phosphate. ATP + L-Glutamate <=> ADP + L-Glutamyl 5-phosphate (R00239, EC 2.7.2.11). Catalysed by glutamate 5-kinase: Spirs_2934.
2. L-Glutamyl 5-phosphate <=> L-Glutamate 5-semialdehyde. L-Glutamate 5-semialdehyde + Orthophosphate + NADP+ <=> L-Glutamyl 5-phosphate + NADPH + H+ (R03313, EC 1.2.1.41). Catalysed by glutamate-5-semialdehyde dehydrogenase: Spirs_2935.
3. L-Glutamate 5-semialdehyde <=> (S)-1-Pyrroline-5-carboxylate. L-Glutamate 5-semialdehyde <=> (S)-1-Pyrroline-5-carboxylate + H2O (R03314). Non-enzymatic.
4. (S)-1-Pyrroline-5-carboxylate <=> L-Proline. L-Proline + NADP+ <=> (S)-1-Pyrroline-5-carboxylate + NADPH + H+ (R01251, EC 1.5.1.2). Catalysed by pyrroline-5-carboxylate reductase: Spirs_2903.

## Arginine biosynthesis, ornithine => arginine (module M00844, complete in this genome)
1. Carbamoyl phosphate + L-Ornithine <=> L-Citrulline. Carbamoyl phosphate + L-Ornithine <=> Orthophosphate + L-Citrulline (R01398, EC 2.1.3.3). Catalysed by ornithine carbamoyltransferase: Spirs_3972.
2. L-Citrulline + L-Aspartate <=> N-(L-Arginino)succinate. ATP + L-Citrulline + L-Aspartate <=> AMP + Diphosphate + N-(L-Arginino)succinate (R01954, EC 6.3.4.5). Catalysed by argininosuccinate synthase: Spirs_3244.
3. N-(L-Arginino)succinate <=> L-Arginine + Fumarate. N-(L-Arginino)succinate <=> Fumarate + L-Arginine (R01086, EC 4.3.2.1). Catalysed by argininosuccinate lyase: Spirs_3701.

## GDP-Man biosynthesis, Man => GDP-Man (module M01015, complete in this genome)
1. D-Mannose <=> D-Mannose 6-phosphate. ATP + D-Mannose <=> ADP + D-Mannose 6-phosphate (R01326, EC 2.7.1.1). Catalysed by hexokinase: Spirs_3985.
2. D-Mannose 6-phosphate <=> D-Mannose 1-phosphate (R01818, EC 5.4.2.8). Catalysed by phosphomannomutase: Spirs_1476, Spirs_1788.
3. D-Mannose 1-phosphate <=> GDP-mannose. GTP + D-Mannose 1-phosphate <=> Diphosphate + GDP-mannose (R00885, EC 2.7.7.13). Catalysed by mannose-1-phosphate guanylyltransferase: Spirs_3733.

## Cysteine biosynthesis, serine => cysteine (module M00021, complete in this genome)
1. L-Serine <=> O-Acetyl-L-serine. L-Serine + Acetyl-CoA <=> O-Acetyl-L-serine + CoA (R00586, EC 2.3.1.30). Catalysed by serine O-acetyltransferase: Spirs_1684.
2. O-Acetyl-L-serine + Hydrogen sulfide <=> L-Cysteine. O-Acetyl-L-serine + Hydrogen sulfide <=> L-Cysteine + Acetate (R00897, EC 2.5.1.47). Catalysed by cysteine synthase: Spirs_0112, Spirs_1385, Spirs_2950.

## Phosphate acetyltransferase-acetate kinase pathway, acetyl-CoA => acetate (module M00579, complete in this genome)
1. Acetyl-CoA <=> Acetyl phosphate. Acetyl-CoA + Orthophosphate <=> CoA + Acetyl phosphate (R00230, EC 2.3.1.8). Catalysed by phosphate acetyltransferase: Spirs_1512.
2. Acetyl phosphate <=> Acetate. ATP + Acetate <=> ADP + Acetyl phosphate (R00315, EC 2.7.2.1). Catalysed by acetate kinase: Spirs_2158, Spirs_2562.

## CAM (Crassulacean acid metabolism), light (module M00169, complete in this genome)
1. (S)-Malate <=> Pyruvate + CO2. (S)-Malate + NADP+ <=> Pyruvate + CO2 + NADPH + H+ (R00216, EC 1.1.1.40). Catalysed by malate dehydrogenase (oxaloacetate-decarboxylating)(NADP+): Spirs_0987.
2. Pyruvate <=> Phosphoenolpyruvate. ATP + Pyruvate + Orthophosphate <=> AMP + Phosphoenolpyruvate + Diphosphate (R00206, EC 2.7.9.1). Catalysed by pyruvate, orthophosphate dikinase: Spirs_1716, Spirs_2418.

## GDP-L-Fuc biosynthesis, GDP-Man => GDP-L-Fuc (module M01016, complete in this genome)
1. GDP-mannose <=> GDP-4-dehydro-6-deoxy-D-mannose. GDP-mannose <=> GDP-4-dehydro-6-deoxy-D-mannose + H2O (R00888, EC 4.2.1.47). Catalysed by GDPmannose 4,6-dehydratase: Spirs_4269.
2. GDP-4-dehydro-6-deoxy-D-mannose <=> GDP-L-fucose. GDP-L-fucose + NADP+ <=> GDP-4-dehydro-6-deoxy-D-mannose + NADPH + H+ (R05692, EC 1.1.1.271). Catalysed by GDP-L-fucose synthase: Spirs_4268.

## UDP-GlcA/GalA biosynthesis, UDP-Glc => UDP-GlcA => UDP-GalA (module M00999, complete in this genome)
1. UDP-glucose <=> UDP-glucuronate. UDP-glucose + H2O + 2 NAD+ <=> UDP-glucuronate + 2 NADH + 2 H+ (R00286, EC 1.1.1.22). Catalysed by UDPglucose 6-dehydrogenase: Spirs_4274.
2. UDP-glucuronate <=> UDP-D-galacturonate (R01385, EC 5.1.3.6). Catalysed by UDP-glucuronate 4-epimerase: Spirs_4248.

## UDP-Galf biosynthesis, UDP-Glc => UDP-Galf (module M01004, complete in this genome)
1. UDP-glucose <=> UDP-alpha-D-galactose (R00291, EC 5.1.3.2). Catalysed by UDP-glucose 4-epimerase: Spirs_0673, Spirs_1753.
2. UDP-alpha-D-galactose <=> UDP-alpha-D-galactofuranose (R00505, EC 5.4.99.9). Catalysed by UDP-galactopyranose mutase: Spirs_0666.

## Citrate cycle (TCA cycle, Krebs cycle) (module M00009, partly present)
1. Acetyl-CoA + Oxaloacetate <=> Citrate. Reaction R00351 (Spirs_2537, Spirs_2643), as in step 1 of module M00010.
2. Citrate <=> Isocitrate. Reaction R01325 (Spirs_2351), as in step 2 of module M00010. Then: Reaction R01900 (Spirs_2351), as in step 2 of module M00010. Alternatively: Reaction R01324 (Spirs_2351), as in step 2 of module M00010.
3. Isocitrate <=> 2-Oxoglutarate. Reaction R01899 (Spirs_2856), as in step 3 of module M00010. Then: Reaction R00268 (Spirs_2856), as in step 3 of module M00010. Alternatively: Reaction R00267 (Spirs_2856), as in step 3 of module M00010.
4. 2-Oxoglutarate + Enzyme N6-(lipoyl)lysine => [Dihydrolipoyllysine-residue succinyltransferase] S-succinyldihydrolipoyllysine. Reaction R00621 then R03316 or R01700. No gene is listed for this step.
5. [Dihydrolipoyllysine-residue succinyltransferase] S-succinyldihydrolipoyllysine => Succinyl-CoA + Enzyme N6-(dihydrolipoyl)lysine. Reaction R02570. No gene is listed for this step.
6. Enzyme N6-(dihydrolipoyl)lysine <=> Enzyme N6-(lipoyl)lysine. Reaction R07618 (Spirs_0588), as in step 4 of module M00307.
  Alternative to steps 4-5: 2-Oxoglutarate <=> Succinyl-CoA. 2 Reduced ferredoxin + Succinyl-CoA + CO2 + 2 H+ <=> 2 Oxidized ferredoxin + 2-Oxoglutarate + CoA (R01197, EC 1.2.7.11, 1.2.7.3). Catalysed by 2-oxoglutarate/2-oxoacid ferredoxin oxidoreductase subunit alpha: Spirs_0610; 2-oxoglutarate/2-oxoacid ferredoxin oxidoreductase subunit beta: Spirs_0611; 2-oxoglutarate ferredoxin oxidoreductase subunit delta: Spirs_0609; 2-oxoglutarate ferredoxin oxidoreductase subunit gamma: Spirs_0612.
7. Succinyl-CoA <=> Succinate. Reaction R00405 or R00432 or R00727 or R10343. No gene is listed for this step.
8. Succinate <=> Fumarate. Quinone + Succinate <=> Hydroquinone + Fumarate (R02164, EC 1.3.5.1). Catalysed by succinate dehydrogenase iron-sulfur subunit: Spirs_4015.
9. Fumarate <=> (S)-Malate. (S)-Malate <=> Fumarate + H2O (R01082, EC 4.2.1.2). Catalysed by fumarate hydratase, class II: Spirs_1448.
10. (S)-Malate <=> Oxaloacetate. Reaction R00342 or R00361. No gene is listed for this step.

## De novo purine biosynthesis, PRPP + glutamine => IMP (module M00048, partly present)
1. 5-Phospho-alpha-D-ribose 1-diphosphate + L-Glutamine <=> 5-Phosphoribosylamine. 5-Phosphoribosylamine + Diphosphate + L-Glutamate <=> L-Glutamine + 5-Phospho-alpha-D-ribose 1-diphosphate + H2O (R01072, EC 2.4.2.14). Catalysed by amidophosphoribosyltransferase: Spirs_3125.
2. 5-Phosphoribosylamine <=> 5'-Phosphoribosylglycinamide. ATP + 5-Phosphoribosylamine + Glycine <=> ADP + Orthophosphate + 5'-Phosphoribosylglycinamide (R04144, EC 6.3.4.13). Catalysed by phosphoribosylamine---glycine ligase: Spirs_3123, Spirs_3193.
3. 5'-Phosphoribosylglycinamide <=> 5'-Phosphoribosyl-N-formylglycinamide. Reaction R04325 or R06974. No gene is listed for this step.
4. 5'-Phosphoribosyl-N-formylglycinamide <=> 2-(Formamido)-N1-(5'-phosphoribosyl)acetamidine. ATP + 5'-Phosphoribosyl-N-formylglycinamide + L-Glutamine + H2O <=> ADP + Orthophosphate + 2-(Formamido)-N1-(5'-phosphoribosyl)acetamidine + L-Glutamate (R04463, EC 6.3.5.3). Catalysed by phosphoribosylformylglycinamidine synthase: Spirs_3128.
5. 2-(Formamido)-N1-(5'-phosphoribosyl)acetamidine <=> Aminoimidazole ribotide. ATP + 2-(Formamido)-N1-(5'-phosphoribosyl)acetamidine <=> ADP + Orthophosphate + Aminoimidazole ribotide (R04208, EC 6.3.3.1). Catalysed by phosphoribosylformylglycinamidine cyclo-ligase: Spirs_3124.
6. Aminoimidazole ribotide <=> 5-Carboxyamino-1-(5-phospho-D-ribosyl)imidazole. Reaction R07404. No gene is listed for this step.
7. 5-Carboxyamino-1-(5-phospho-D-ribosyl)imidazole <=> 1-(5-Phospho-D-ribosyl)-5-amino-4-imidazolecarboxylate (R07405, EC 5.4.99.18). Catalysed by 5-(carboxyamino)imidazole ribonucleotide mutase: Spirs_3127.
8. 1-(5-Phospho-D-ribosyl)-5-amino-4-imidazolecarboxylate <=> 1-(5'-Phosphoribosyl)-5-amino-4-(N-succinocarboxamide)-imidazole. ATP + 1-(5-Phospho-D-ribosyl)-5-amino-4-imidazolecarboxylate + L-Aspartate <=> ADP + Orthophosphate + 1-(5'-Phosphoribosyl)-5-amino-4-(N-succinocarboxamide)-imidazole (R04591, EC 6.3.2.6). Catalysed by phosphoribosylaminoimidazole-succinocarboxamide synthase: Spirs_3126.
9. 1-(5'-Phosphoribosyl)-5-amino-4-(N-succinocarboxamide)-imidazole <=> 1-(5'-Phosphoribosyl)-5-amino-4-imidazolecarboxamide. 1-(5'-Phosphoribosyl)-5-amino-4-(N-succinocarboxamide)-imidazole <=> Fumarate + 1-(5'-Phosphoribosyl)-5-amino-4-imidazolecarboxamide (R04559, EC 4.3.2.2). Catalysed by adenylosuccinate lyase: Spirs_2378.
10. 1-(5'-Phosphoribosyl)-5-amino-4-imidazolecarboxamide <=> 1-(5'-Phosphoribosyl)-5-formamido-4-imidazolecarboxamide. 10-Formyltetrahydrofolate + 1-(5'-Phosphoribosyl)-5-amino-4-imidazolecarboxamide <=> Tetrahydrofolate + 1-(5'-Phosphoribosyl)-5-formamido-4-imidazolecarboxamide (R04560, EC 2.1.2.3). Catalysed by phosphoribosylaminoimidazolecarboxamide formyltransferase / IMP cyclohydrolase: Spirs_2428.
11. 1-(5'-Phosphoribosyl)-5-formamido-4-imidazolecarboxamide <=> IMP. IMP + H2O <=> 1-(5'-Phosphoribosyl)-5-formamido-4-imidazolecarboxamide (R01127, EC 3.5.4.10). Catalysed by phosphoribosylaminoimidazolecarboxamide formyltransferase / IMP cyclohydrolase: Spirs_2428.

## Gluconeogenesis, oxaloacetate => fructose-6P (module M00003, partly present)
1. Oxaloacetate <=> Phosphoenolpyruvate. GTP + Oxaloacetate <=> GDP + Phosphoenolpyruvate + CO2 (R00431, EC 4.1.1.32). Catalysed by phosphoenolpyruvate carboxykinase (GTP): Spirs_4022. Alternatively: ITP + Oxaloacetate <=> IDP + Phosphoenolpyruvate + CO2 (R00726, EC 4.1.1.32). Catalysed by phosphoenolpyruvate carboxykinase (GTP): Spirs_4022.
2. Phosphoenolpyruvate <=> 2-Phospho-D-glycerate. Reaction R00658 (Spirs_3747), as in step 9 of module M00001.
3. 2-Phospho-D-glycerate <=> 3-Phospho-D-glycerate. Reaction R01518 (Spirs_3658, Spirs_0213, Spirs_0884), as in step 8 of module M00001.
4. 3-Phospho-D-glycerate <=> 3-Phospho-D-glyceroyl phosphate. Reaction R01512 (Spirs_0989, Spirs_2444), as in step 7 of module M00001.
5. 3-Phospho-D-glyceroyl phosphate <=> D-Glyceraldehyde 3-phosphate. Reaction R01061 (Spirs_2445, Spirs_0990), as in step 6 of module M00001. Alternatively: Reaction R01063 (Spirs_0990), as in step 6 of module M00001.
6. D-Glyceraldehyde 3-phosphate <=> Glycerone phosphate. Reaction R01015 (Spirs_2443), as in step 5 of module M00001.
7. Glycerone phosphate + D-Glyceraldehyde 3-phosphate <=> D-Fructose 1,6-bisphosphate. Reaction R01068 (Spirs_3511, Spirs_0737, Spirs_0815, Spirs_1382, Spirs_2588, Spirs_3394, Spirs_3450), as in step 4 of module M00001.
8. D-Fructose 1,6-bisphosphate <=> D-Fructose 6-phosphate. Reaction R00762. No gene is listed for this step.

## Cobalamin biosynthesis, cobyrinate a,c-diamide => cobalamin (module M00122, partly present)
1. Cob(II)yrinate a,c diamide <=> Adenosyl cobyrinate a,c diamide. 2 ATP + 2 Cob(II)yrinate a,c diamide + [Reduced NADPH---hemoprotein reductase] <=> 2 Triphosphate + 2 Adenosyl cobyrinate a,c diamide + [Oxidized NADPH---hemoprotein reductase] (R12184, EC 2.5.1.17). Catalysed by cob(I)alamin adenosyltransferase: Spirs_3122.
2. Adenosyl cobyrinate a,c diamide <=> Adenosyl cobyrinate hexaamide. Adenosyl cobyrinate a,c diamide + 4 L-Glutamine + 4 ATP + 4 H2O <=> Adenosyl cobyrinate hexaamide + 4 L-Glutamate + 4 Orthophosphate + 4 ADP (R05225, EC 6.3.5.10). Catalysed by adenosylcobyric acid synthase: Spirs_0179.
3. Adenosyl cobyrinate hexaamide <=> Adenosyl cobinamide. ATP + Adenosyl cobyrinate hexaamide + (R)-1-Aminopropan-2-ol <=> ADP + Orthophosphate + Adenosyl cobinamide (R07302, EC 6.3.1.10). Catalysed by adenosylcobinamide-phosphate synthase: Spirs_0178.
4. Adenosyl cobinamide <=> Adenosyl cobinamide phosphate. Adenosyl cobinamide + ATP <=> Adenosyl cobinamide phosphate + ADP (R05221, EC 2.7.1.156). Catalysed by adenosylcobinamide kinase / adenosylcobinamide-phosphate guanylyltransferase: Spirs_1633. Alternatively: Adenosyl cobinamide + GTP <=> Adenosyl cobinamide phosphate + GDP (R06558, EC 2.7.1.156). Catalysed by adenosylcobinamide kinase / adenosylcobinamide-phosphate guanylyltransferase: Spirs_1633.
  Alternative to steps 3-4: Adenosyl cobyrinate hexaamide <=> Adenosyl cobinamide phosphate. Adenosyl cobyrinate hexaamide + D-1-Aminopropan-2-ol O-phosphate + ATP <=> Adenosyl cobinamide phosphate + ADP + Orthophosphate (R06529, EC 6.3.1.10). Catalysed by adenosylcobinamide-phosphate synthase: Spirs_0178.
5. Adenosyl cobinamide phosphate <=> Adenosine-GDP-cobinamide. Adenosyl cobinamide phosphate + GTP <=> Adenosine-GDP-cobinamide + Diphosphate (R05222, EC 2.7.7.62). Catalysed by adenosylcobinamide kinase / adenosylcobinamide-phosphate guanylyltransferase: Spirs_1633.
6. New starting compound: Dimethylbenzimidazole <=> N1-(5-Phospho-alpha-D-ribosyl)-5,6-dimethylbenzimidazole. Nicotinate D-ribonucleotide + Dimethylbenzimidazole <=> Nicotinate + N1-(5-Phospho-alpha-D-ribosyl)-5,6-dimethylbenzimidazole + H+ (R04148, EC 2.4.2.21). Catalysed by nicotinate-nucleotide--dimethylbenzimidazole phosphoribosyltransferase: Spirs_0176.
7. N1-(5-Phospho-alpha-D-ribosyl)-5,6-dimethylbenzimidazole <=> alpha-Ribazole. Reaction R04594. No gene is listed for this step.
8. Adenosine-GDP-cobinamide + alpha-Ribazole <=> Cobamide coenzyme. Cobamide coenzyme + GMP <=> Adenosine-GDP-cobinamide + alpha-Ribazole (R05223, EC 2.7.8.26). Catalysed by adenosylcobinamide-GDP ribazoletransferase: Spirs_1632.

## Cobalamin biosynthesis, anaerobic, uroporphyrinogen III => sirohydrochlorin => cobyrinate a,c-diamide (module M00924, partly present)
1. Uroporphyrinogen III <=> Precorrin 2. Reaction R03194. No gene is listed for this step.
2. Precorrin 2 <=> Sirohydrochlorin. Reaction R03947. No gene is listed for this step.
3. Sirohydrochlorin <=> Cobalt-sirohydrochlorin. Sirohydrochlorin + Cobalt ion <=> Cobalt-sirohydrochlorin + 2 H+ (R05807, EC 4.99.1.3). Catalysed by sirohydrochlorin cobaltochelatase: Spirs_0173.
4. Cobalt-sirohydrochlorin <=> Cobalt-factor III. Cobalt-sirohydrochlorin + S-Adenosyl-L-methionine <=> Cobalt-factor III + S-Adenosyl-L-homocysteine (R05808, EC 2.1.1.151). Catalysed by precorrin-2/cobalt-factor-2 C20-methyltransferase: Spirs_0193.
5. Cobalt-factor III <=> Cobalt-precorrin 4. S-Adenosyl-L-methionine + Cobalt-factor III + Reduced acceptor <=> S-Adenosyl-L-homocysteine + Cobalt-precorrin 4 + Acceptor (R11580, EC 2.1.1.272). Catalysed by cobalt-precorrin 5A hydrolase / cobalt-factor III methyltransferase / precorrin-3B C17-methyltransferase: Spirs_0188.
6. Cobalt-precorrin 4 <=> Cobalt-precorrin 5A. Cobalt-precorrin 4 + S-Adenosyl-L-methionine <=> Cobalt-precorrin 5A + S-Adenosyl-L-homocysteine (R05810, EC 2.1.1.271). Catalysed by precorrin-4/cobalt-precorrin-4 C11-methyltransferase: Spirs_0187.
7. Cobalt-precorrin 5A <=> Cobalt-precorrin 5B. Cobalt-precorrin 5A + H2O <=> Cobalt-precorrin 5B + Acetaldehyde (R07772, EC 3.7.1.12). Catalysed by cobalt-precorrin 5A hydrolase / cobalt-factor III methyltransferase / precorrin-3B C17-methyltransferase: Spirs_0188.
8. Cobalt-precorrin 5B <=> Cobalt-precorrin 6. Cobalt-precorrin 5B + S-Adenosyl-L-methionine <=> Cobalt-precorrin 6 + S-Adenosyl-L-homocysteine (R07773, EC 2.1.1.195). Catalysed by cobalt-precorrin-5B (C1)-methyltransferase: Spirs_0185.
9. Cobalt-precorrin 6 <=> Cobalt-dihydro-precorrin 6. Reaction R05812. No gene is listed for this step.
10. Cobalt-dihydro-precorrin 6 <=> Cobalt-precorrin 7. Reaction R07774. No gene is listed for this step.
11. Cobalt-precorrin 7 <=> Cobalt-precorrin 8. Cobalt-precorrin 7 + S-Adenosyl-L-methionine <=> Cobalt-precorrin 8 + S-Adenosyl-L-homocysteine (R07775, EC 2.1.1.289). Catalysed by cobalt-precorrin-7 (C5)-methyltransferase: Spirs_0186.
12. Cobalt-precorrin 8 <=> Cobyrinate (R05814, EC 5.4.99.60). Catalysed by precorrin-8X/cobalt-precorrin-8 methylmutase: Spirs_0184.
13. Cobyrinate <=> Cob(II)yrinate a,c diamide. Cobyrinate + 2 L-Glutamine + 2 ATP + 2 H2O <=> Cob(II)yrinate a,c diamide + 2 L-Glutamate + 2 ADP + 2 Orthophosphate (R05815, EC 6.3.5.11). Catalysed by cobyrinic acid a,c-diamide synthase: Spirs_0183.

## Lysine biosynthesis, succinyl-DAP pathway, aspartate => lysine (module M00016, partly present)
1. L-Aspartate <=> 4-Phospho-L-aspartate. ATP + L-Aspartate <=> ADP + 4-Phospho-L-aspartate (R00480, EC 2.7.2.4). Catalysed by aspartate kinase: Spirs_0574; bifunctional aspartokinase / homoserine dehydrogenase 1: Spirs_2770.
2. 4-Phospho-L-aspartate <=> L-Aspartate 4-semialdehyde. L-Aspartate 4-semialdehyde + Orthophosphate + NADP+ <=> 4-Phospho-L-aspartate + NADPH + H+ (R02291, EC 1.2.1.11). Catalysed by aspartate-semialdehyde dehydrogenase: Spirs_0564, Spirs_3484, Spirs_4027.
3. L-Aspartate 4-semialdehyde <=> (2S,4S)-4-Hydroxy-2,3,4,5-tetrahydrodipicolinate. L-Aspartate 4-semialdehyde + Pyruvate <=> (2S,4S)-4-Hydroxy-2,3,4,5-tetrahydrodipicolinate + H2O (R10147, EC 4.3.3.7). Catalysed by 4-hydroxy-tetrahydrodipicolinate synthase: Spirs_0771, Spirs_0792, Spirs_1348, Spirs_1462, Spirs_1671.
4. (2S,4S)-4-Hydroxy-2,3,4,5-tetrahydrodipicolinate <=> 2,3,4,5-Tetrahydrodipicolinate. 2,3,4,5-Tetrahydrodipicolinate + NAD+ + H2O <=> (2S,4S)-4-Hydroxy-2,3,4,5-tetrahydrodipicolinate + NADH + H+ (R04198, EC 1.17.1.8). Catalysed by 4-hydroxy-tetrahydrodipicolinate reductase: Spirs_3217. Alternatively: 2,3,4,5-Tetrahydrodipicolinate + NADP+ + H2O <=> (2S,4S)-4-Hydroxy-2,3,4,5-tetrahydrodipicolinate + NADPH + H+ (R04199, EC 1.17.1.8). Catalysed by 4-hydroxy-tetrahydrodipicolinate reductase: Spirs_3217.
5. 2,3,4,5-Tetrahydrodipicolinate <=> N-Succinyl-2-L-amino-6-oxoheptanedioate. Reaction R04365. No gene is listed for this step.
6. N-Succinyl-2-L-amino-6-oxoheptanedioate <=> N-Succinyl-LL-2,6-diaminoheptanedioate. N-Succinyl-LL-2,6-diaminoheptanedioate + 2-Oxoglutarate <=> N-Succinyl-2-L-amino-6-oxoheptanedioate + L-Glutamate (R04475, EC 2.6.1.17). Catalysed by acetylornithine/N-succinyldiaminopimelate aminotransferase: Spirs_2235.
7. N-Succinyl-LL-2,6-diaminoheptanedioate <=> LL-2,6-Diaminoheptanedioate. N-Succinyl-LL-2,6-diaminoheptanedioate + H2O <=> Succinate + LL-2,6-Diaminoheptanedioate (R02734, EC 3.5.1.18). Catalysed by succinyl-diaminopimelate desuccinylase: Spirs_1021.
8. LL-2,6-Diaminoheptanedioate <=> meso-2,6-Diaminoheptanedioate. Reaction R02735. No gene is listed for this step.
9. meso-2,6-Diaminoheptanedioate <=> L-Lysine. meso-2,6-Diaminoheptanedioate <=> L-Lysine + CO2 (R00451, EC 4.1.1.20). Catalysed by diaminopimelate decarboxylase: Spirs_1460.

## Methionine biosynthesis, aspartate => homoserine => methionine (module M00017, partly present)
1. L-Aspartate <=> 4-Phospho-L-aspartate. Reaction R00480 (Spirs_0574, Spirs_2770), as in step 1 of module M00016.
2. 4-Phospho-L-aspartate <=> L-Aspartate 4-semialdehyde. Reaction R02291 (Spirs_0564, Spirs_3484, Spirs_4027), as in step 2 of module M00016.
3. L-Aspartate 4-semialdehyde <=> L-Homoserine. L-Homoserine + NAD+ <=> L-Aspartate 4-semialdehyde + NADH + H+ (R01773, EC 1.1.1.3). Catalysed by bifunctional aspartokinase / homoserine dehydrogenase 1: Spirs_2770. Alternatively: L-Homoserine + NADP+ <=> L-Aspartate 4-semialdehyde + NADPH + H+ (R01775, EC 1.1.1.3). Catalysed by bifunctional aspartokinase / homoserine dehydrogenase 1: Spirs_2770.
4. L-Homoserine <=> O-Succinyl-L-homoserine. Succinyl-CoA + L-Homoserine <=> CoA + O-Succinyl-L-homoserine (R01777, EC 2.3.1.46). Catalysed by homoserine O-succinyltransferase/O-acetyltransferase: Spirs_2948.
5. O-Succinyl-L-homoserine <=> L-Cystathionine. Reaction R03260. No gene is listed for this step.
6. From the product of step 3: L-Homoserine <=> O-Phospho-L-homoserine. Reaction R01771. No gene is listed for this step.
7. O-Phospho-L-homoserine <=> L-Cystathionine. Reaction R13363. No gene is listed for this step.
8. L-Cystathionine <=> L-Homocysteine. L-Cystathionine + H2O <=> L-Homocysteine + Ammonia + Pyruvate (R01286, EC 4.4.1.13). Catalysed by cysteine-S-conjugate beta-lyase: Spirs_1016.
9. L-Homocysteine <=> L-Methionine. 5-Methyltetrahydrofolate + L-Homocysteine <=> Tetrahydrofolate + L-Methionine (R00946, EC 2.1.1.13). Catalysed by 5-methyltetrahydrofolate--homocysteine methyltransferase: Spirs_0608; methionine synthase / methylenetetrahydrofolate reductase (NADH): Spirs_4285. Alternatively: 5-Methyltetrahydropteroyltri-L-glutamate + L-Homocysteine <=> Tetrahydropteroyltri-L-glutamate + L-Methionine (R04405, EC 2.1.1.14). Catalysed by 5-methyltetrahydropteroyltriglutamate--homocysteine methyltransferase: Spirs_0166.

## C5 isoprenoid biosynthesis, non-mevalonate pathway (module M00096, partly present)
1. D-Glyceraldehyde 3-phosphate + Pyruvate <=> 1-Deoxy-D-xylulose 5-phosphate. Pyruvate + D-Glyceraldehyde 3-phosphate <=> 1-Deoxy-D-xylulose 5-phosphate + CO2 (R05636, EC 2.2.1.7). Catalysed by 1-deoxy-D-xylulose-5-phosphate synthase: Spirs_2884.
2. 1-Deoxy-D-xylulose 5-phosphate <=> 2-C-Methyl-D-erythritol 4-phosphate. 2-C-Methyl-D-erythritol 4-phosphate + NADP+ <=> 1-Deoxy-D-xylulose 5-phosphate + NADPH + H+ (R05688, EC 1.1.1.267). Catalysed by 1-deoxy-D-xylulose-5-phosphate reductoisomerase: Spirs_2869.
3. 2-C-Methyl-D-erythritol 4-phosphate <=> 4-(Cytidine 5'-diphospho)-2-C-methyl-D-erythritol. 2-C-Methyl-D-erythritol 4-phosphate + CTP <=> 4-(Cytidine 5'-diphospho)-2-C-methyl-D-erythritol + Diphosphate (R05633, EC 2.7.7.60). Catalysed by 2-C-methyl-D-erythritol 4-phosphate cytidylyltransferase: Spirs_4117.
4. 4-(Cytidine 5'-diphospho)-2-C-methyl-D-erythritol <=> 2-Phospho-4-(cytidine 5'-diphospho)-2-C-methyl-D-erythritol. 4-(Cytidine 5'-diphospho)-2-C-methyl-D-erythritol + ATP <=> 2-Phospho-4-(cytidine 5'-diphospho)-2-C-methyl-D-erythritol + ADP (R05634, EC 2.7.1.148). Catalysed by 4-diphosphocytidyl-2-C-methyl-D-erythritol kinase: Spirs_1812.
5. 2-Phospho-4-(cytidine 5'-diphospho)-2-C-methyl-D-erythritol <=> 2-C-Methyl-D-erythritol 2,4-cyclodiphosphate. 2-Phospho-4-(cytidine 5'-diphospho)-2-C-methyl-D-erythritol <=> 2-C-Methyl-D-erythritol 2,4-cyclodiphosphate + CMP (R05637, EC 4.6.1.12). Catalysed by 2-C-methyl-D-erythritol 2,4-cyclodiphosphate synthase: Spirs_4118.
6. 2-C-Methyl-D-erythritol 2,4-cyclodiphosphate <=> 1-Hydroxy-2-methyl-2-butenyl 4-diphosphate. 2-C-Methyl-D-erythritol 2,4-cyclodiphosphate + 2 Reduced ferredoxin <=> 1-Hydroxy-2-methyl-2-butenyl 4-diphosphate + H2O + 2 Oxidized ferredoxin (R08689, EC 1.17.7.1). Catalysed by (E)-4-hydroxy-3-methylbut-2-enyl-diphosphate synthase: Spirs_2454. Alternatively: 1-Hydroxy-2-methyl-2-butenyl 4-diphosphate + H2O + Oxidized flavodoxin <=> 2-C-Methyl-D-erythritol 2,4-cyclodiphosphate + Reduced flavodoxin (R10859, EC 1.17.7.3). Catalysed by (E)-4-hydroxy-3-methylbut-2-enyl-diphosphate synthase: Spirs_2454.
7. 1-Hydroxy-2-methyl-2-butenyl 4-diphosphate <=> Isopentenyl diphosphate. 1-Hydroxy-2-methyl-2-butenyl 4-diphosphate + 2 Reduced ferredoxin + 2 H+ <=> Isopentenyl diphosphate + 2 Oxidized ferredoxin + H2O (R05884, EC 1.17.7.4). Catalysed by 4-hydroxy-3-methylbut-2-en-1-yl diphosphate reductase: Spirs_3235.
8. Isopentenyl diphosphate <=> Dimethylallyl diphosphate. Reaction R01123. No gene is listed for this step.

## Arginine biosynthesis, glutamate => acetylcitrulline => arginine (module M00845, partly present)
1. L-Glutamate <=> N-Acetyl-L-glutamate. Reaction R00259 (Spirs_2233, Spirs_1413, Spirs_0662), as in step 1 of module M00028.
2. N-Acetyl-L-glutamate <=> N-Acetyl-L-glutamate 5-phosphate. Reaction R02649 (Spirs_2234), as in step 2 of module M00028.
3. N-Acetyl-L-glutamate 5-phosphate <=> N-Acetyl-L-glutamate 5-semialdehyde. Reaction R03443 (Spirs_2232), as in step 3 of module M00028.
4. N-Acetyl-L-glutamate 5-semialdehyde <=> N-Acetylornithine. Reaction R02283 (Spirs_2235), as in step 4 of module M00028.
